output_orthofinder_from_IAI1 (PaulineGHG/aucomana): NAD/NADP-NADH/NADPH cytosolic interconversion (yeast)
Organism: an organism or community that the file does not name
4 reactions and 5 genes.

1. glucose-6-phosphate dehydrogenase (GLU6PDEHYDROG-RXN)
   D-glucopyranose 6-phosphate + NADP+ => 6-phospho D-glucono-1,5-lactone + NADPH + H+  (cytosol)
   Genes: UTI89_C2055

2. isocitrate dehydrogenase, specific for NADP+; e14 prophage (ISOCITDEH-RXN)
   D-threo-isocitrate + NADP+ <=> 2-oxoglutarate + CO2 + NADPH  (cytosol)
   Genes: UTI89_C1342 and UTI89_C1266

3. NAD kinase (NAD-KIN-RXN)
   NAD+ + ATP => H+ + NADP+ + ADP  (cytosol)
   Genes: UTI89_C2949

4. aldehyde dehydrogenase B (RXN0-3962)
   acetaldehyde + NADP+ + H2O => acetate + NADPH + 2 H+  (cytosol)
   Genes: UTI89_C4129